Metabolic pathways - Klebsiella pneumoniae subsp. pneumoniae HS11286 (part 5 of 11)
KEGG pathway kpm01100
Organism: Klebsiella pneumoniae subsp. pneumoniae HS11286 (Prokaryotes > Bacteria > Enterobacteria > Klebsiella)
The steps and any description are KEGG's general ones. This genome's genes are matched to them by orthology.

[Ascorbate degradation, ascorbate => D-xylulose-5P (module M00550, complete in this genome)]
3. 3-Dehydro-L-gulonate 6-phosphate <=> L-Xylulose 5-phosphate. 3-Dehydro-L-gulonate 6-phosphate + H+ <=> L-Xylulose 5-phosphate + CO2 (R07125, EC 4.1.1.85). Catalysed by 3-dehydro-L-gulonate-6-phosphate decarboxylase: KPHS_04360.
4. L-Xylulose 5-phosphate <=> L-Ribulose 5-phosphate. L-Ribulose 5-phosphate <=> L-Xylulose 5-phosphate (R03244, EC 5.1.3.22). Catalysed by L-ribulose-5-phosphate 3-epimerase: KPHS_04370.
5. L-Ribulose 5-phosphate <=> D-Xylulose 5-phosphate (R05850, EC 5.1.3.4). Catalysed by L-ribulose-5-phosphate 4-epimerase: KPHS_04380, KPHS_07730.

[Galactonate degradation, De Ley-Doudoroff pathway, galactonate => glycerate-3P (module M00552, complete in this genome)]
1. D-Galactonate <=> 2-Dehydro-3-deoxy-D-galactonate. D-Galactonate <=> 2-Dehydro-3-deoxy-D-galactonate + H2O (R03033, EC 4.2.1.6). Catalysed by galactonate dehydratase: KPHS_52680.
2. 2-Dehydro-3-deoxy-D-galactonate <=> 2-Dehydro-3-deoxy-6-phospho-D-galactonate. ATP + 2-Dehydro-3-deoxy-D-galactonate <=> ADP + 2-Dehydro-3-deoxy-6-phospho-D-galactonate (R03387, EC 2.7.1.58). Catalysed by 2-dehydro-3-deoxygalactonokinase: KPHS_06460, KPHS_52700.
3. 2-Dehydro-3-deoxy-6-phospho-D-galactonate <=> D-Glyceraldehyde 3-phosphate. 2-Dehydro-3-deoxy-6-phospho-D-galactonate <=> Pyruvate + D-Glyceraldehyde 3-phosphate (R01064, EC 4.1.2.21). Catalysed by 2-dehydro-3-deoxyphosphogalactonate aldolase: KPHS_06470, KPHS_52690.
4. D-Glyceraldehyde 3-phosphate <=> 3-Phospho-D-glyceroyl phosphate. Reaction R01061 (KPHS_20800, KPHS_24060, KPHS_26520), as in step 6 of module M00001.
5. 3-Phospho-D-glyceroyl phosphate <=> 3-Phospho-D-glycerate. Reaction R01512 (KPHS_44210), as in step 7 of module M00001.

[Galacturonate degradation, bacteria, galacturonate => pyruvate + glyceraldehyde-3P (module M00631, complete in this genome)]
1. D-Galacturonate <=> D-Tagaturonate (R01983, EC 5.3.1.12). Catalysed by glucuronate isomerase: KPHS_46530.
2. D-Tagaturonate <=> D-Altronate. D-Altronate + NAD+ <=> D-Tagaturonate + NADH + H+ (R02555, EC 1.1.1.58). Catalysed by tagaturonate reductase: KPHS_06540, KPHS_25700.
3. D-Altronate <=> 2-Dehydro-3-deoxy-D-gluconate. D-Altronate <=> 2-Dehydro-3-deoxy-D-gluconate + H2O (R01540, EC 4.2.1.7). Catalysed by altronate hydrolase: KPHS_46520.
4. 2-Dehydro-3-deoxy-D-gluconate <=> 2-Dehydro-3-deoxy-6-phospho-D-gluconate. Reaction R01541 (KPHS_50320, KPHS_50720), as in step 4 of module M00061.
5. 2-Dehydro-3-deoxy-6-phospho-D-gluconate <=> Pyruvate + D-Glyceraldehyde 3-phosphate. Reaction R05605 (KPHS_33830), as in step 5 of module M00061.

[Arginine succinyltransferase pathway, arginine => glutamate (module M00879, complete in this genome)]
1. L-Arginine <=> N2-Succinyl-L-arginine. Succinyl-CoA + L-Arginine <=> CoA + N2-Succinyl-L-arginine (R00832, EC 2.3.1.109). Catalysed by arginine N-succinyltransferase: KPHS_21190, KPHS_23960.
2. N2-Succinyl-L-arginine <=> N2-Succinyl-L-ornithine. N2-Succinyl-L-arginine + 2 H2O <=> N2-Succinyl-L-ornithine + CO2 + 2 Ammonia (R04189, EC 3.5.3.23). Catalysed by succinylarginine dihydrolase: KPHS_21210, KPHS_23980.
3. N2-Succinyl-L-ornithine <=> N-Succinyl-L-glutamate 5-semialdehyde. N2-Succinyl-L-ornithine + 2-Oxoglutarate <=> N-Succinyl-L-glutamate 5-semialdehyde + L-Glutamate (R04217, EC 2.6.1.81). Catalysed by succinylornithine aminotransferase: KPHS_21180, KPHS_23950.
4. N-Succinyl-L-glutamate 5-semialdehyde <=> N-Succinyl-L-glutamate. N-Succinyl-L-glutamate 5-semialdehyde + NAD+ + H2O <=> N-Succinyl-L-glutamate + NADH + H+ (R05049, EC 1.2.1.71). Catalysed by succinylglutamic semialdehyde dehydrogenase: KPHS_21200, KPHS_23970.
5. N-Succinyl-L-glutamate <=> L-Glutamate. N-Succinyl-L-glutamate + H2O <=> L-Glutamate + Succinate (R00411, EC 3.5.1.96). Catalysed by succinylglutamate desuccinylase: KPHS_21220, KPHS_23990.

[Molybdenum cofactor biosynthesis, GTP => molybdenum cofactor (module M00880, complete in this genome)]
1. GTP <=> (8S)-3',8-Cyclo-7,8-dihydroguanosine 5'-triphosphate. GTP + S-Adenosyl-L-methionine + Reduced acceptor <=> (8S)-3',8-Cyclo-7,8-dihydroguanosine 5'-triphosphate + 5'-Deoxyadenosine + L-Methionine + Acceptor (R09394, EC 4.1.99.22). Catalysed by GTP 3',8-cyclase: KPHS_16370.
2. (8S)-3',8-Cyclo-7,8-dihydroguanosine 5'-triphosphate <=> Precursor Z. (8S)-3',8-Cyclo-7,8-dihydroguanosine 5'-triphosphate + H2O <=> Precursor Z + Diphosphate (R11372, EC 4.6.1.17). Catalysed by cyclic pyranopterin monophosphate synthase: KPHS_16390.
3. Precursor Z <=> Molybdopterin. Precursor Z + 2 Thiocarboxy-[sulfur-carrier protein] <=> Molybdopterin + 2 Sulfur-carrier protein (R09395, EC 2.8.1.12). Catalysed by molybdopterin synthase catalytic subunit: KPHS_16410.
4. Molybdopterin <=> Adenylated molybdopterin. ATP + Molybdopterin <=> Diphosphate + Adenylated molybdopterin (R09726, EC 2.7.7.75). Catalysed by molybdopterin adenylyltransferase: KPHS_16380; molybdopterin adenylyltransferase: KPHS_07190.
5. Adenylated molybdopterin <=> Molybdoenzyme molybdenum cofactor. Adenylated molybdopterin + Molybdate <=> Molybdoenzyme molybdenum cofactor + AMP + H2O (R09735, EC 2.10.1.1). Catalysed by molybdopterin molybdotransferase: KPHS_16940.

[Pyrimidine degradation, uracil => 3-hydroxypropanoate (module M00939, complete in this genome)]
1. Uracil <=> (Z)-3-Ureidoacrylate peracid. Uracil + Reduced FMN + Oxygen <=> (Z)-3-Ureidoacrylate peracid + FMN (R09936, EC 1.14.99.46). Catalysed by pyrimidine oxygenase: KPHS_19140; flavin reductase: KPHS_19080.
2. (Z)-3-Ureidoacrylate peracid <=> (Z)-3-Peroxyaminoacrylate. (Z)-3-Ureidoacrylate peracid + H2O <=> (Z)-3-Peroxyaminoacrylate + Carbamate (R09947, EC 3.5.1.110). Catalysed by ureidoacrylate peracid hydrolase: KPHS_19130.
3. (Z)-3-Peroxyaminoacrylate <=> Aminoacrylate (R09982). Catalysed by aminoacrylate peracid reductase: KPHS_19120.
4. Aminoacrylate <=> 3-Oxopropanoate. Aminoacrylate + H2O <=> 3-Oxopropanoate + Ammonia (R09983, EC 3.5.1.-). Catalysed by aminoacrylate hydrolase: KPHS_19100.
5. 3-Oxopropanoate <=> 3-Hydroxypropanoate. 3-Hydroxypropanoate + NADP+ <=> 3-Oxopropanoate + NADPH + H+ (R09289, EC 1.1.1.-). Catalysed by 3-hydroxypropanoate dehydrogenase: KPHS_19090; 3-hydroxy acid dehydrogenase / malonic semialdehyde reductase: KPHS_25020.

[Methionine degradation (module M00035, complete in this genome)]
1. L-Methionine <=> S-Adenosyl-L-methionine. Reaction R00177 (KPHS_44440), as in step 1 of module M00034.
2. S-Adenosyl-L-methionine <=> S-Adenosyl-L-homocysteine. S-Adenosyl-L-methionine + DNA cytosine <=> S-Adenosyl-L-homocysteine + 5-Methylcytosine in DNA (R04858, EC 2.1.1.37). Catalysed by DNA (cytosine-5)-methyltransferase 1: KPHS_34490.
3. S-Adenosyl-L-homocysteine <=> L-Homocysteine. S-Adenosyl-L-homocysteine + H2O <=> Adenosine + L-Homocysteine (R00192, EC 3.13.2.1). Catalysed by adenosylhomocysteinase: KPHS_35220.
4. L-Serine + L-Homocysteine <=> L-Cystathionine. L-Serine + L-Homocysteine <=> L-Cystathionine + H2O (R01290, EC 4.2.1.22). Catalysed by cystathionine beta-synthase: KPHS_45360.

[Adenine ribonucleotide biosynthesis, IMP => ADP,ATP (module M00049, complete in this genome)]
1. IMP <=> N6-(1,2-Dicarboxyethyl)-AMP. GTP + IMP + L-Aspartate <=> GDP + Orthophosphate + N6-(1,2-Dicarboxyethyl)-AMP (R01135, EC 6.3.4.4). Catalysed by adenylosuccinate synthase: KPHS_04230.
2. N6-(1,2-Dicarboxyethyl)-AMP <=> AMP. N6-(1,2-Dicarboxyethyl)-AMP <=> Fumarate + AMP (R01083, EC 4.3.2.2). Catalysed by adenylosuccinate lyase: KPHS_20160.
3. AMP <=> ADP. ATP + AMP <=> 2 ADP (R00127, EC 2.7.4.3). Catalysed by adenylate kinase: KPHS_12020.
4. ADP <=> ATP. ATP + NDP <=> ADP + Nucleoside triphosphate (R00331, EC 2.7.4.6). Catalysed by nucleoside-diphosphate kinase: KPHS_39200.

[Polyamine biosynthesis, arginine => agmatine => putrescine => spermidine (module M00133, complete in this genome)]
1. L-Arginine <=> Agmatine. L-Arginine <=> Agmatine + CO2 (R00566, EC 4.1.1.19). Catalysed by arginine decarboxylase: KPHS_44420.
2. Agmatine <=> Putrescine. Agmatine + H2O <=> Putrescine + Urea (R01157, EC 3.5.3.11). Catalysed by agmatinase: KPHS_44410.
3. New starting compound: S-Adenosyl-L-methionine <=> S-Adenosylmethioninamine. Reaction R00178 (KPHS_08470), as in step 2 of module M00034.
4. S-Adenosylmethioninamine + Putrescine <=> Spermidine. Reaction R01920 (KPHS_08480), as in step 3 of module M00034.

[CMP-KDO biosynthesis, ribulose-5P => CMP-KDO (module M00063, complete in this genome)]
1. D-Ribulose 5-phosphate <=> D-Arabinose 5-phosphate. D-Arabinose 5-phosphate <=> D-Ribulose 5-phosphate (R01530, EC 5.3.1.13). Catalysed by arabinose-5-phosphate isomerase: KPHS_47460.
2. D-Arabinose 5-phosphate <=> 3-Deoxy-D-manno-octulosonate 8-phosphate. 3-Deoxy-D-manno-octulosonate 8-phosphate + Orthophosphate <=> Phosphoenolpyruvate + D-Arabinose 5-phosphate + H2O (R03254, EC 2.5.1.55). Catalysed by 2-dehydro-3-deoxyphosphooctonate aldolase (KDO 8-P synthase): KPHS_32290.
3. 3-Deoxy-D-manno-octulosonate 8-phosphate <=> 3-Deoxy-D-manno-octulosonate. 3-Deoxy-D-manno-octulosonate 8-phosphate + H2O <=> 3-Deoxy-D-manno-octulosonate + Orthophosphate (R03350, EC 3.1.3.45). Catalysed by 3-deoxy-D-manno-octulosonate 8-phosphate phosphatase (KDO 8-P phosphatase): KPHS_47470.
4. 3-Deoxy-D-manno-octulosonate <=> CMP-3-deoxy-D-manno-octulosonate. CTP + 3-Deoxy-D-manno-octulosonate <=> Diphosphate + CMP-3-deoxy-D-manno-octulosonate (R03351, EC 2.7.7.38). Catalysed by 3-deoxy-manno-octulosonate cytidylyltransferase (CMP-KDO synthetase): KPHS_18250.

[Histidine degradation, histidine => N-formiminoglutamate => glutamate (module M00045, complete in this genome)]
1. L-Histidine <=> Urocanate. L-Histidine <=> Urocanate + Ammonia (R01168, EC 4.3.1.3). Catalysed by histidine ammonia-lyase: KPHS_16230.
2. Urocanate <=> 4-Imidazolone-5-propanoate. 4-Imidazolone-5-propanoate <=> Urocanate + H2O (R02914, EC 4.2.1.49). Catalysed by urocanate hydratase: KPHS_16210, KPHS_16220.
3. 4-Imidazolone-5-propanoate <=> N-Formimino-L-glutamate. 4-Imidazolone-5-propanoate + H2O <=> N-Formimino-L-glutamate (R02288, EC 3.5.2.7). Catalysed by imidazolonepropionase: KPHS_16180.
4. N-Formimino-L-glutamate <=> N-Formyl-L-glutamate. Reaction R02286. No gene is listed for this step.
5. N-Formyl-L-glutamate <=> L-Glutamate. Reaction R00525. No gene is listed for this step.
* Alternative to steps 4-5: N-Formimino-L-glutamate <=> L-Glutamate. N-Formimino-L-glutamate + H2O <=> L-Glutamate + Formamide (R02285, EC 3.5.3.8). Catalysed by formiminoglutamase: KPHS_16190.

[Assimilatory sulfate reduction, sulfate => H2S (module M00176, complete in this genome)]
1. Sulfate <=> Adenylyl sulfate. ATP + Sulfate <=> Diphosphate + Adenylyl sulfate (R00529, EC 2.7.7.4). Catalysed by sulfate adenylyltransferase subunit 1: KPHS_41880; sulfate adenylyltransferase subunit 2: KPHS_41890.
2. Adenylyl sulfate <=> 3'-Phosphoadenylyl sulfate. ATP + Adenylyl sulfate <=> ADP + 3'-Phosphoadenylyl sulfate (R00509, EC 2.7.1.25). Catalysed by adenylylsulfate kinase: KPHS_41870.
3. 3'-Phosphoadenylyl sulfate <=> Sulfite. Thioredoxin + 3'-Phosphoadenylyl sulfate <=> Thioredoxin disulfide + Sulfite + Adenosine 3',5'-bisphosphate (R02021, EC 1.8.4.8). Catalysed by phosphoadenosine phosphosulfate reductase: KPHS_41920.
4. Sulfite <=> Hydrogen sulfide. Hydrogen sulfide + 3 NADP+ + 3 H2O <=> Sulfite + 3 NADPH + 3 H+ (R00858, EC 1.8.1.2). Catalysed by sulfite reductase (NADPH) flavoprotein alpha-component: KPHS_41940; sulfite reductase (NADPH) hemoprotein beta-component: KPHS_41930.

[Glycine cleavage system (module M00621, complete in this genome)]
1. Glycine + Lipoylprotein <=> [Protein]-S8-aminomethyldihydrolipoyllysine + CO2 (R03425, EC 1.4.4.2). Catalysed by glycine cleavage system P protein (glycine dehydrogenase): KPHS_44040.
2. [Protein]-S8-aminomethyldihydrolipoyllysine + Tetrahydrofolate <=> Dihydrolipoylprotein + 5,10-Methylenetetrahydrofolate + Ammonia (R04125, EC 2.1.2.10). Catalysed by glycine cleavage system T protein (aminomethyltransferase): KPHS_44060.
3. Dihydrolipoylprotein <=> Lipoylprotein. Dihydrolipoylprotein + NAD+ <=> Lipoylprotein + NADH + H+ (R03815, EC 1.8.1.4). Catalysed by dihydrolipoyl dehydrogenase: KPHS_08400, KPHS_09950.
4. From the substrate of step 2: Glycine + Tetrahydrofolate <=> Ammonia + 5,10-Methylenetetrahydrofolate. Glycine + Tetrahydrofolate + NAD+ <=> 5,10-Methylenetetrahydrofolate + Ammonia + CO2 + NADH + H+ (R01221, EC 1.4.1.27). Catalysed by glycine cleavage system P protein (glycine dehydrogenase): KPHS_44040; dihydrolipoyl dehydrogenase: KPHS_08400, KPHS_09950; glycine cleavage system T protein (aminomethyltransferase): KPHS_44060; glycine cleavage system H protein: KPHS_44050.

[Galactose degradation, Leloir pathway, galactose => alpha-D-glucose-1P (module M00632, complete in this genome)]
1. D-Galactose <=> alpha-D-Galactose (R10619, EC 5.1.3.3). Catalysed by aldose 1-epimerase: KPHS_15920.
2. alpha-D-Galactose <=> alpha-D-Galactose 1-phosphate. ATP + alpha-D-Galactose <=> ADP + alpha-D-Galactose 1-phosphate (R01092, EC 2.7.1.6). Catalysed by galactokinase: KPHS_15930.
3. alpha-D-Galactose 1-phosphate + UDP-glucose <=> UDP-alpha-D-galactose + D-Glucose 1-phosphate. UDP-glucose + alpha-D-Galactose 1-phosphate <=> D-Glucose 1-phosphate + UDP-alpha-D-galactose (R00955, EC 2.7.7.12). Catalysed by UDPglucose--hexose-1-phosphate uridylyltransferase: KPHS_15940.
4. UDP-alpha-D-galactose <=> UDP-glucose. UDP-glucose <=> UDP-alpha-D-galactose (R00291, EC 5.1.3.2). Catalysed by UDP-glucose 4-epimerase: KPHS_15950.

[Catechol ortho-cleavage, catechol => 3-oxoadipate (module M00568, complete in this genome)]
1. Catechol <=> cis,cis-Muconate. Catechol + Oxygen <=> cis,cis-Muconate (R00817, EC 1.13.11.1). Catalysed by catechol 1,2-dioxygenase: KPHS_28430.
2. cis,cis-Muconate <=> (S)-5-Oxo-2,5-dihydrofuran-2-acetate (R06989, EC 5.5.1.1). Catalysed by muconate cycloisomerase: KPHS_28450.
3. (S)-5-Oxo-2,5-dihydrofuran-2-acetate <=> 2-Oxo-2,3-dihydrofuran-5-acetate (R06990, EC 5.3.3.4). Catalysed by muconolactone D-isomerase: KPHS_28440.
4. 2-Oxo-2,3-dihydrofuran-5-acetate <=> 3-Oxoadipate. 2-Oxo-2,3-dihydrofuran-5-acetate + H2O <=> 3-Oxoadipate (R02991, EC 3.1.1.24). Catalysed by 3-oxoadipate enol-lactonase: KPHS_24500.

[Leucine biosynthesis, 2-oxoisovalerate => 2-oxoisocaproate (module M00432, complete in this genome)]
1. 3-Methyl-2-oxobutanoic acid + Acetyl-CoA <=> alpha-Isopropylmalate. alpha-Isopropylmalate + CoA <=> Acetyl-CoA + 3-Methyl-2-oxobutanoic acid + H2O (R01213, EC 2.3.3.13). Catalysed by 2-isopropylmalate synthase: KPHS_07950, KPHS_40910.
2. alpha-Isopropylmalate => (2R,3S)-3-Isopropylmalate. alpha-Isopropylmalate <=> 2-Isopropylmaleate + H2O (R03968, EC 4.2.1.33). Catalysed by 3-isopropylmalate/(R)-2-methylmalate dehydratase large subunit: KPHS_07930; 3-isopropylmalate/(R)-2-methylmalate dehydratase small subunit: KPHS_07920. Then: (2R,3S)-3-Isopropylmalate <=> 2-Isopropylmaleate + H2O (R04001, EC 4.2.1.33). Catalysed by 3-isopropylmalate/(R)-2-methylmalate dehydratase large subunit: KPHS_07930; 3-isopropylmalate/(R)-2-methylmalate dehydratase small subunit: KPHS_07920.
3. (2R,3S)-3-Isopropylmalate <=> 4-Methyl-2-oxopentanoate. (2R,3S)-3-Isopropylmalate + NAD+ <=> (2S)-2-Isopropyl-3-oxosuccinate + NADH + H+ (R04426, EC 1.1.1.85). Catalysed by 3-isopropylmalate dehydrogenase: KPHS_07940. Then: 4-Methyl-2-oxopentanoate + CO2 <=> (2S)-2-Isopropyl-3-oxosuccinate (R01652). Non-enzymatic.

[Fatty acid biosynthesis, initiation (module M00082, complete in this genome)]
1. Acetyl-CoA <=> Malonyl-CoA. ATP + Acetyl-CoA + HCO3- <=> ADP + Orthophosphate + Malonyl-CoA (R00742, EC 6.4.1.2). Catalysed by acetyl-CoA carboxylase, biotin carboxylase subunit: KPHS_47970; acetyl-CoA carboxylase carboxyl transferase subunit alpha: KPHS_09320; acetyl-CoA carboxylase carboxyl transferase subunit beta: KPHS_37750; acetyl-CoA carboxylase biotin carboxyl carrier protein: KPHS_47960.
2. Malonyl-CoA <=> Malonyl-[acyl-carrier protein]. Malonyl-CoA + Acyl-carrier protein <=> CoA + Malonyl-[acyl-carrier protein] (R01626, EC 2.3.1.39). Catalysed by [acyl-carrier-protein] S-malonyltransferase: KPHS_19690.
3. From the substrate of step 1: Acetyl-CoA <=> Acetyl-[acyl-carrier protein]. Reaction R01624. No gene is listed for this step.
4. Acetyl-[acyl-carrier protein] + Malonyl-[acyl-carrier protein] <=> Acetoacetyl-[acp]. Reaction R04355 (KPHS_37820, KPHS_19720, KPHS_27280), as in step 1 of module M00083.
* Alternative to steps 3-4: Acetyl-CoA + Malonyl-[acyl-carrier protein] <=> Acetoacetyl-[acp]. Acetyl-CoA + Malonyl-[acyl-carrier protein] <=> Acetoacetyl-[acp] + CoA + CO2 (R10707, EC 2.3.1.180). Catalysed by 3-oxoacyl-[acyl-carrier-protein] synthase III: KPHS_19680.

[Pyruvate oxidation, pyruvate => acetyl-CoA (module M00307, complete in this genome)]
1. Pyruvate + Thiamin diphosphate => 2-(alpha-Hydroxyethyl)thiamine diphosphate. Pyruvate + Thiamin diphosphate <=> 2-(alpha-Hydroxyethyl)thiamine diphosphate + CO2 (R00014, EC 1.2.4.1, 2.2.1.6). Catalysed by pyruvate dehydrogenase E1 component: KPHS_08380; acetolactate synthase I/II/III large subunit: KPHS_01140, KPHS_07980, KPHS_30400, KPHS_41600, KPHS_44260, KPHS_52450; acetolactate synthase I/III small subunit: KPHS_07990, KPHS_52440; acetolactate synthase II small subunit: KPHS_01150.
2. 2-(alpha-Hydroxyethyl)thiamine diphosphate + Enzyme N6-(lipoyl)lysine <=> [Dihydrolipoyllysine-residue acetyltransferase] S-acetyldihydrolipoyllysine + Thiamin diphosphate (R03270, EC 1.2.4.1). Catalysed by pyruvate dehydrogenase E1 component: KPHS_08380.
3. [Dihydrolipoyllysine-residue acetyltransferase] S-acetyldihydrolipoyllysine => Acetyl-CoA + Enzyme N6-(dihydrolipoyl)lysine. Acetyl-CoA + Enzyme N6-(dihydrolipoyl)lysine <=> CoA + [Dihydrolipoyllysine-residue acetyltransferase] S-acetyldihydrolipoyllysine (R02569, EC 2.3.1.12). Catalysed by pyruvate dehydrogenase E2 component (dihydrolipoyllysine-residue acetyltransferase): KPHS_08390, KPHS_09960.
* Alternative to steps 1-3: Pyruvate <=> Acetyl-CoA. Pyruvate + CoA + NAD+ <=> Acetyl-CoA + CO2 + NADH + H+ (R00209, EC 1.2.1.104). Catalysed by pyruvate dehydrogenase E1 component: KPHS_08380; dihydrolipoyl dehydrogenase: KPHS_08400, KPHS_09950; pyruvate dehydrogenase E2 component (dihydrolipoyllysine-residue acetyltransferase): KPHS_08390, KPHS_09960. Alternatively: 2 Reduced ferredoxin + Acetyl-CoA + CO2 + 2 H+ <=> 2 Oxidized ferredoxin + Pyruvate + CoA (R01196, EC 1.2.7.1). Catalysed by pyruvate-ferredoxin/flavodoxin oxidoreductase: KPHS_23530. Alternatively: Pyruvate + CoA + Oxidized flavodoxin <=> Acetyl-CoA + CO2 + Reduced flavodoxin (R10866, EC 1.2.8.1). Catalysed by pyruvate-ferredoxin/flavodoxin oxidoreductase: KPHS_23530.
4. Enzyme N6-(dihydrolipoyl)lysine <=> Enzyme N6-(lipoyl)lysine. Reaction R07618 (KPHS_08400, KPHS_09950), as in step 6 of module M00009.

[dTDP-L-Rha biosynthesis, Glc-1P => dTDP-L-Rha (module M00793, complete in this genome)]
1. D-Glucose 1-phosphate <=> dTDP-glucose. dTTP + D-Glucose 1-phosphate <=> Diphosphate + dTDP-glucose (R02328, EC 2.7.7.24). Catalysed by glucose-1-phosphate thymidylyltransferase: KPHS_01360, KPHS_35570.
2. dTDP-glucose <=> dTDP-4-oxo-6-deoxy-D-glucose. dTDP-glucose <=> dTDP-4-oxo-6-deoxy-D-glucose + H2O (R06513, EC 4.2.1.46). Catalysed by dTDP-glucose 4,6-dehydratase: KPHS_01350, KPHS_35580.
3. dTDP-4-oxo-6-deoxy-D-glucose <=> dTDP-4-dehydro-beta-L-rhamnose (R06514, EC 5.1.3.13). Catalysed by dTDP-4-dehydrorhamnose 3,5-epimerase: KPHS_35550.
4. dTDP-4-dehydro-beta-L-rhamnose <=> dTDP-L-rhamnose. dTDP-L-rhamnose + NADP+ <=> dTDP-4-dehydro-beta-L-rhamnose + NADPH + H+ (R02777, EC 1.1.1.133). Catalysed by dTDP-4-dehydrorhamnose reductase: KPHS_35560.

[Glycogen biosynthesis, glucose-1P => glycogen/starch (module M00854, complete in this genome)]
1. D-Glucose 1-phosphate <=> UDP-glucose. UTP + D-Glucose 1-phosphate <=> Diphosphate + UDP-glucose (R00289, EC 2.7.7.9). Catalysed by UTP--glucose-1-phosphate uridylyltransferase: KPHS_31990, KPHS_35740.
2. UDP-glucose <=> Amylose. Reaction R00292. No gene is listed for this step.
3. From the substrate of step 1: D-Glucose 1-phosphate <=> ADP-glucose. ATP + D-Glucose 1-phosphate <=> Diphosphate + ADP-glucose (R00948, EC 2.7.7.27). Catalysed by glucose-1-phosphate adenylyltransferase: KPHS_49480.
4. ADP-glucose <=> Amylose. ADP-glucose + Amylose <=> ADP + Amylose (R02421, EC 2.4.1.21). Catalysed by starch synthase: KPHS_49470.
5. Amylose <=> Starch (R02110, EC 2.4.1.18). Catalysed by 1,4-alpha-glucan branching enzyme: KPHS_49500.

[Lipoic acid biosynthesis, plants and bacteria, octanoyl-ACP => dihydrolipoyl-E2/H (module M00881, complete in this genome)]
1. Octanoyl-[acp] <=> [Lipoyl-carrier protein E2]-N6-octanoyl-L-lysine. Octanoyl-[acp] + Lipoyl-carrier protein E2 <=> [Lipoyl-carrier protein E2]-N6-octanoyl-L-lysine + Acyl-carrier protein (R12427, EC 2.3.1.181). Catalysed by lipoyl(octanoyl) transferase: KPHS_15010.
2. [Lipoyl-carrier protein E2]-N6-octanoyl-L-lysine <=> Enzyme N6-(dihydrolipoyl)lysine. [Lipoyl-carrier protein E2]-N6-octanoyl-L-lysine + [Fe-S] cluster scaffold protein carrying a [4Fe-4S]2+ cluster + 2 S-Adenosyl-L-methionine + 2 Reduced [2Fe-2S] ferredoxin + 8 H+ <=> Enzyme N6-(dihydrolipoyl)lysine + [Fe-S] cluster scaffold protein + 2 Hydrogen sulfide + 4 Fe2+ + 2 L-Methionine + 2 5'-Deoxyadenosine + 2 Oxidized [2Fe-2S] ferredoxin (R12423, EC 2.8.1.8). Catalysed by lipoyl synthase: KPHS_14990.
3. From the substrate of step 1: Octanoyl-[acp] <=> [Glycine cleavage system H]-N6-octanoyl-L-lysine. Octanoyl-[acp] + Glycine cleavage system H <=> [Glycine cleavage system H]-N6-octanoyl-L-lysine + Acyl-carrier protein (R12428, EC 2.3.1.181). Catalysed by lipoyl(octanoyl) transferase: KPHS_15010.
4. [Glycine cleavage system H]-N6-octanoyl-L-lysine <=> Dihydrolipoylprotein. [Glycine cleavage system H]-N6-octanoyl-L-lysine + [Fe-S] cluster scaffold protein carrying a [4Fe-4S]2+ cluster + 2 S-Adenosyl-L-methionine + 2 Reduced [2Fe-2S] ferredoxin + 8 H+ <=> Dihydrolipoylprotein + [Fe-S] cluster scaffold protein + 2 Hydrogen sulfide + 4 Fe2+ + 2 L-Methionine + 2 5'-Deoxyadenosine + 2 Oxidized [2Fe-2S] ferredoxin (R12424, EC 2.8.1.8). Catalysed by lipoyl synthase: KPHS_14990.

[Thiamine salvage pathway, HMP/HET => TMP (module M00899, complete in this genome)]
1. 5-(2-Hydroxyethyl)-4-methylthiazole <=> 4-Methyl-5-(2-phosphooxyethyl)thiazole. ATP + 5-(2-Hydroxyethyl)-4-methylthiazole <=> ADP + 4-Methyl-5-(2-phosphooxyethyl)thiazole (R04448, EC 2.7.1.50). Catalysed by hydroxyethylthiazole kinase: KPHS_36110.
2. New starting compound: 4-Amino-5-hydroxymethyl-2-methylpyrimidine <=> 4-Amino-2-methyl-5-(phosphooxymethyl)pyrimidine. ATP + 4-Amino-5-hydroxymethyl-2-methylpyrimidine <=> ADP + 4-Amino-2-methyl-5-(phosphooxymethyl)pyrimidine (R03471, EC 2.7.1.49). Catalysed by hydroxymethylpyrimidine/phosphomethylpyrimidine kinase: KPHS_36100.
3. 4-Amino-2-methyl-5-(phosphooxymethyl)pyrimidine <=> 4-Amino-5-hydroxymethyl-2-methylpyrimidine diphosphate. Reaction R04509 (KPHS_36100), as in step 7 of module M00127.
4. 4-Amino-5-hydroxymethyl-2-methylpyrimidine diphosphate + 4-Methyl-5-(2-phosphooxyethyl)thiazole <=> Thiamin monophosphate. 4-Amino-5-hydroxymethyl-2-methylpyrimidine diphosphate + 4-Methyl-5-(2-phosphooxyethyl)thiazole <=> Diphosphate + Thiamin monophosphate (R03223, EC 2.5.1.3). Catalysed by thiamine-phosphate pyrophosphorylase: KPHS_02120.

[dTDP-D-Fuc4NAc biosynthesis, Glc-1P => dTDP-D-Fuc4NAc (module M01025, complete in this genome)]
1. D-Glucose 1-phosphate <=> dTDP-glucose. Reaction R02328 (KPHS_01360, KPHS_35570), as in step 1 of module M00793.
2. dTDP-glucose <=> dTDP-4-oxo-6-deoxy-D-glucose. Reaction R06513 (KPHS_01350, KPHS_35580), as in step 2 of module M00793.
3. dTDP-4-oxo-6-deoxy-D-glucose <=> dTDP-4-amino-4,6-dideoxy-D-galactose. dTDP-4-amino-4,6-dideoxy-D-galactose + 2-Oxoglutarate <=> dTDP-4-oxo-6-deoxy-D-glucose + L-Glutamate (R04438, EC 2.6.1.59). Catalysed by dTDP-4-amino-4,6-dideoxygalactose transaminase: KPHS_01380.
4. dTDP-4-amino-4,6-dideoxy-D-galactose <=> dTDP-4-acetamido-4,6-dideoxy-alpha-D-galactose. Acetyl-CoA + dTDP-4-amino-4,6-dideoxy-D-galactose <=> CoA + dTDP-4-acetamido-4,6-dideoxy-alpha-D-galactose (R10142, EC 2.3.1.210). Catalysed by dTDP-4-amino-4,6-dideoxy-D-galactose acyltransferase: KPHS_01370.

[Serine biosynthesis, glycerate-3P => serine (module M00020, complete in this genome)]
1. 3-Phospho-D-glycerate <=> 3-Phosphonooxypyruvate. 3-Phospho-D-glycerate + NAD+ <=> 3-Phosphonooxypyruvate + NADH + H+ (R01513, EC 1.1.1.95). Catalysed by D-3-phosphoglycerate dehydrogenase / 2-oxoglutarate reductase: KPHS_09890, KPHS_14740, KPHS_44120.
2. 3-Phosphonooxypyruvate <=> O-Phospho-L-serine. O-Phospho-L-serine + 2-Oxoglutarate <=> 3-Phosphonooxypyruvate + L-Glutamate (R04173, EC 2.6.1.52). Catalysed by phosphoserine aminotransferase: KPHS_18150.
3. O-Phospho-L-serine <=> L-Serine. O-Phospho-L-serine + H2O <=> L-Serine + Orthophosphate (R00582, EC 3.1.3.3). Catalysed by phosphoserine phosphatase: KPHS_06960.

[Phenylalanine biosynthesis, chorismate => phenylpyruvate => phenylalanine (module M00024, complete in this genome)]
1. Chorismate <=> Prephenate (R01715, EC 5.4.99.5). Catalysed by chorismate mutase / prephenate dehydratase: KPHS_39900; chorismate mutase / prephenate dehydrogenase: KPHS_39920.
2. Prephenate <=> Phenylpyruvate. Prephenate <=> Phenylpyruvate + H2O + CO2 (R01373, EC 4.2.1.51). Catalysed by chorismate mutase / prephenate dehydratase: KPHS_39900.
3. Phenylpyruvate <=> L-Phenylalanine. L-Phenylalanine + 2-Oxoglutarate <=> Phenylpyruvate + L-Glutamate (R00694, EC 2.6.1.1, 2.6.1.57, 2.6.1.9). Catalysed by aspartate aminotransferase: KPHS_18360; histidinol-phosphate aminotransferase: KPHS_35380; aromatic-amino-acid transaminase: KPHS_02780, KPHS_23390.

[Tyrosine biosynthesis, chorismate => HPP => tyrosine (module M00025, complete in this genome)]
1. Chorismate <=> Prephenate. Reaction R01715 (KPHS_39900, KPHS_39920), as in step 1 of module M00024.
2. Prephenate <=> 3-(4-Hydroxyphenyl)pyruvate. Prephenate + NAD+ <=> 3-(4-Hydroxyphenyl)pyruvate + CO2 + NADH + H+ (R01728, EC 1.3.1.12). Catalysed by chorismate mutase / prephenate dehydrogenase: KPHS_39920.
3. 3-(4-Hydroxyphenyl)pyruvate <=> L-Tyrosine. L-Tyrosine + 2-Oxoglutarate <=> 3-(4-Hydroxyphenyl)pyruvate + L-Glutamate (R00734, EC 2.6.1.1, 2.6.1.57, 2.6.1.9). Catalysed by aspartate aminotransferase: KPHS_18360; histidinol-phosphate aminotransferase: KPHS_35380; aromatic-amino-acid transaminase: KPHS_02780, KPHS_23390.

[Proline biosynthesis, glutamate => proline (module M00015, complete in this genome)]
1. L-Glutamate <=> L-Glutamyl 5-phosphate. ATP + L-Glutamate <=> ADP + L-Glutamyl 5-phosphate (R00239, EC 2.7.2.11). Catalysed by glutamate 5-kinase: KPHS_10150.
2. L-Glutamyl 5-phosphate <=> L-Glutamate 5-semialdehyde. L-Glutamate 5-semialdehyde + Orthophosphate + NADP+ <=> L-Glutamyl 5-phosphate + NADPH + H+ (R03313, EC 1.2.1.41). Catalysed by glutamate-5-semialdehyde dehydrogenase: KPHS_10140.
3. L-Glutamate 5-semialdehyde <=> (S)-1-Pyrroline-5-carboxylate. L-Glutamate 5-semialdehyde <=> (S)-1-Pyrroline-5-carboxylate + H2O (R03314). Non-enzymatic.
4. (S)-1-Pyrroline-5-carboxylate <=> L-Proline. L-Proline + NADP+ <=> (S)-1-Pyrroline-5-carboxylate + NADPH + H+ (R01251, EC 1.5.1.2). Catalysed by pyrroline-5-carboxylate reductase: KPHS_10670.

[Betaine biosynthesis, choline => betaine (module M00555, complete in this genome)]
1. Choline <=> Betaine aldehyde. Choline + Acceptor <=> Betaine aldehyde + Reduced acceptor (R01025, EC 1.1.99.1). Catalysed by choline dehydrogenase: KPHS_14150.
2. Betaine aldehyde <=> Betaine. Betaine aldehyde + NAD+ + H2O <=> Betaine + NADH + 2 H+ (R02565, EC 1.2.1.8). Catalysed by betaine-aldehyde dehydrogenase: KPHS_14160. Alternatively: Betaine aldehyde + NADP+ + H2O <=> Betaine + NADPH + 2 H+ (R02566, EC 1.2.1.8). Catalysed by betaine-aldehyde dehydrogenase: KPHS_14160.

[Assimilatory nitrate reduction, nitrate => ammonia (module M00531, complete in this genome)]
1. Nitrate <=> Nitrite. Nitrite + Acceptor + H2O <=> Nitrate + Reduced acceptor (R00798, EC 1.7.99.-). Catalysed by nitrate reductase / nitrite oxidoreductase, alpha subunit: KPHS_28500, KPHS_32090; nitrate reductase / nitrite oxidoreductase, beta subunit: KPHS_28520, KPHS_32080; assimilatory nitrate reductase catalytic subunit: KPHS_32150; nitrate reductase gamma subunit: KPHS_28540, KPHS_32060.
2. Nitrite <=> Ammonia. Ammonia + 3 NAD+ + 2 H2O <=> Nitrite + 3 NADH + 3 H+ (R00787, EC 1.7.1.15, 1.7.1.4). Catalysed by nitrite reductase [NAD(P)H]: KPHS_32160, KPHS_32170; nitrite reductase (NADH) large subunit: KPHS_49040; nitrite reductase (NADH) small subunit: KPHS_49050. Alternatively: Ammonia + 3 NADP+ + 2 H2O <=> Nitrite + 3 NADPH + 3 H+ (R00789, EC 1.7.1.4). Catalysed by nitrite reductase [NAD(P)H]: KPHS_32160, KPHS_32170.

[Phosphatidylethanolamine (PE) biosynthesis, PA => PS => PE (module M00093, complete in this genome)]
1. Phosphatidate <=> CDP-diacylglycerol. CTP + Phosphatidate <=> Diphosphate + CDP-diacylglycerol (R01799, EC 2.7.7.41). Catalysed by phosphatidate cytidylyltransferase: KPHS_09220.
2. CDP-diacylglycerol <=> Phosphatidylserine. CDP-diacylglycerol + L-Serine <=> CMP + Phosphatidylserine (R01800, EC 2.7.8.8). Catalysed by CDP-diacylglycerol---serine O-phosphatidyltransferase: KPHS_39800.
3. Phosphatidylserine <=> Phosphatidylethanolamine. Phosphatidylserine <=> Phosphatidylethanolamine + CO2 (R02055, EC 4.1.1.65). Catalysed by phosphatidylserine decarboxylase: KPHS_04040.

[Arginine biosynthesis, ornithine => arginine (module M00844, complete in this genome)]
1. Carbamoyl phosphate + L-Ornithine <=> L-Citrulline. Carbamoyl phosphate + L-Ornithine <=> Orthophosphate + L-Citrulline (R01398, EC 2.1.3.3). Catalysed by ornithine carbamoyltransferase: KPHS_05120.
2. L-Citrulline + L-Aspartate <=> N-(L-Arginino)succinate. ATP + L-Citrulline + L-Aspartate <=> AMP + Diphosphate + N-(L-Arginino)succinate (R01954, EC 6.3.4.5). Catalysed by argininosuccinate synthase: KPHS_47190.
3. N-(L-Arginino)succinate <=> L-Arginine + Fumarate. N-(L-Arginino)succinate <=> Fumarate + L-Arginine (R01086, EC 4.3.2.1). Catalysed by argininosuccinate lyase: KPHS_01020.

[Cysteine biosynthesis, serine => cysteine (module M00021, complete in this genome)]
1. L-Serine <=> O-Acetyl-L-serine. L-Serine + Acetyl-CoA <=> O-Acetyl-L-serine + CoA (R00586, EC 2.3.1.30). Catalysed by serine O-acetyltransferase: KPHS_51110.
2. O-Acetyl-L-serine + Hydrogen sulfide <=> L-Cysteine. O-Acetyl-L-serine + Hydrogen sulfide <=> L-Cysteine + Acetate (R00897, EC 2.5.1.47). Catalysed by cysteine synthase: KPHS_38280.

[C10-C20 isoprenoid biosynthesis, bacteria (module M00364, complete in this genome)]
1. Dimethylallyl diphosphate + Isopentenyl diphosphate <=> Geranyl diphosphate. Dimethylallyl diphosphate + Isopentenyl diphosphate <=> Diphosphate + Geranyl diphosphate (R01658, EC 2.5.1.1). Catalysed by farnesyl diphosphate synthase: KPHS_11130.
